# Sulfur metabolism - Staphylococcus aureus subsp. aureus HO 5096 0412 (MRSA)
KEGG pathway sux00920
Organism: Staphylococcus aureus subsp. aureus HO 5096 0412 (MRSA) (Prokaryotes > Bacteria > Bacilli > Staphylococcus)
Projected from a reference pathway through KEGG orthologs, so not all of it need apply to this organism.
Class: Metabolism > Energy metabolism

Cysteine biosynthesis, serine => cysteine (module M00021, complete in this genome)
Step 1: L-Serine => O-Acetyl-L-serine. L-Serine + Acetyl-CoA <=> O-Acetyl-L-serine + CoA (R00586, EC 2.3.1.30). Catalysed by serine O-acetyltransferase: cysE (SAEMRSA15_04550).
Step 2: O-Acetyl-L-serine + Hydrogen sulfide => L-Cysteine. O-Acetyl-L-serine + Hydrogen sulfide <=> L-Cysteine + Acetate (R00897, EC 2.5.1.47). Catalysed by cysteine synthase: SAEMRSA15_04390.

Further reactions
* Sulfite <=> Hydrogen sulfide. Hydrogen sulfide + 3 NADP+ + 3 H2O <=> Sulfite + 3 NADPH + 3 H+ (R00858, EC 1.8.1.2). Catalysed by sulfite reductase (NADPH) flavoprotein alpha-component: cysJ (SAEMRSA15_25240).
* 3'-Phosphoadenylyl sulfate => Adenylyl sulfate. 3'-Phosphoadenylyl sulfate + H2O <=> Adenylyl sulfate + Orthophosphate (R00508, EC 3.1.3.7). Catalysed by bifunctional oligoribonuclease and PAP phosphatase NrnA: SAEMRSA15_16130.
* O-Succinyl-L-homoserine + Hydrogen sulfide => Succinate + L-Homocysteine. O-Succinyl-L-homoserine + Hydrogen sulfide <=> L-Homocysteine + Succinate (R01288, EC 2.5.1.48). Catalysed by cystathionine gamma-synthase: SAEMRSA15_03140.
* L-Homocysteine => Hydrogen sulfide. L-Homocysteine + H2O <=> Hydrogen sulfide + Ammonia + 2-Oxobutanoate (R01283, EC 4.4.1.2). Catalysed by cystathionine gamma-lyase / homocysteine desulfhydrase: SAEMRSA15_03860.
* L-Homoserine => O-Succinyl-L-homoserine. Succinyl-CoA + L-Homoserine <=> CoA + O-Succinyl-L-homoserine (R01777, EC 2.3.1.46). Catalysed by homoserine O-acetyltransferase/O-succinyltransferase: SAEMRSA15_00120.
* Alkanesulfonate => Sulfite. Alkanesulfonate + Reduced FMN + Oxygen <=> Aldehyde + FMN + Sulfite + H2O (R07210, EC 1.14.14.5). Catalysed by FMN reductase: SAEMRSA15_02950.
* Methanesulfonic acid => Sulfite. Methanesulfonic acid + Reduced FMN + Oxygen <=> FMN + Sulfite + H2O + Formaldehyde (R10206, EC 1.14.14.34, 1.14.14.5). Catalysed by FMN reductase: SAEMRSA15_02950.

Modules complete in this genome
* Cysteine biosynthesis, serine => cysteine (M00021)
